AGORA2 Escherichia coli KTE107: Alanine and aspartate metabolism
Organism: Escherichia coli KTE107
12 reactions and 18 genes.

1. Alanine Racemase (ALAR), EC 5.1.1.1
   L-alanine <-> D-alanine  (cytosol)
   Genes: 1182703.3.49.peg or 1182703.3.1700.peg
   Rhea 20252; KEGG R00401; MetaNetX MNXR95693

2. D-alanine--D-alanine ligase (EC 6.3.2.4) (ALAALA)
   2 D-alanine + ATP -> ADP + D-Alanyl-D-alanine + H+ + phosphate  (cytosol)
   MetaNetX MNXR614

3. D-Amino acid dehydrogenase (DAAD), EC 1.4.99.1
   D-alanine + FAD + H2O -> FADH2 + Ammonium + Pyruvate  (cytosol)
   Genes: WP_001266908.1 or A1WS_RS15760
   MetaNetX MNXR82105

4. N-Acetyl-L-Aspartate Amidohydrolase (NACASPAH), EC 3.5.1.15
   N-acetyl-L-aspartate(2-) + H2O -> Acetate + L-aspartate  (cytosol)
   Genes: A1WS_RS12490
   MetaNetX MNXR101806

5. Argininosuccinate Synthase (ARGSS), EC 6.3.4.5
   L-aspartate + ATP + L-citrulline -> AMP + N(omega)-(L-Arginino)succinate + H+ + Diphosphate  (cytosol)
   Genes: 1182703.3.3967_23.peg
   Rhea 10935; KEGG R01954; MetaNetX MNXR95949

6. Argininosuccinate Lyase (ARGSL), EC 4.3.2.1
   N(omega)-(L-Arginino)succinate <-> L-arginine + Fumarate  (cytosol)
   Genes: 1182703.3.1663_25.peg or 1182703.3.4769_26.peg
   Rhea 24023; KEGG R01086; MetaNetX MNXR95948

7. Asparagine Synthase (Glutamine-Hydrolysing) (ASNS1), EC 6.3.5.4
   L-aspartate + ATP + L-glutamine + H2O -> AMP + L-asparagine + L-glutamate + H+ + Diphosphate  (cytosol)
   Genes: 1182703.3.1136_11.peg
   Rhea 12231; KEGG R00578; MetaNetX MNXR96059

8. L Aspartate ammonia ligase ADP forming (ASPNH4L)
   L-aspartate + ATP + Ammonium <-> ADP + L-asparagine + H+ + phosphate  (cytosol)
   Genes: A1WS_RS06070
   MetaNetX MNXR93660

9. L-Asparagine Amidohydrolase / Cyanoamino Acid Metabolism / Nitrogen Metabolism Ec:3.5.1.1 Ec:3.5.1.38 (r0127)
   L-asparagine + H2O -> L-aspartate + Ammonium  (cytosol)
   Genes: 1182703.3.2396_16.peg or 1182703.3.3736_15.peg
   MetaNetX MNXR81754

10. asparagine synthetase (ASNS2), EC 6.3.1.1
   L-aspartate + ATP + Ammonium -> AMP + L-asparagine + H+ + Diphosphate  (cytosol)
   Genes: 1182703.3.4551.peg
   MetaNetX MNXR81756

11. L-aspartase (ASPT), EC 4.3.1.1
   L-aspartate -> Fumarate + Ammonium  (cytosol)
   Genes: WP_000069437.1 or A1WS_RS23170
   Rhea 16604; KEGG R00490; MetaNetX MNXR96099

12. Aspartate Transaminase (ASPTA), EC 2.6.1.1
   2-Oxoglutarate + L-aspartate <-> L-glutamate + Oxaloacetate  (cytosol)
   Genes: 1182703.3.1449.peg or 1182703.3.2134.peg or 1182703.3.306.peg
   Rhea 21827; KEGG R00355; MetaNetX MNXR96079

Genes: 1182703.3.49.peg, 1182703.3.1700.peg, 1182703.3.1663_25.peg, 1182703.3.4769_26.peg, 1182703.3.3967_23.peg, 1182703.3.1136_11.peg, 1182703.3.4551.peg, A1WS_RS06070, WP_000069437.1, A1WS_RS23170, 1182703.3.1449.peg, 1182703.3.2134.peg, 1182703.3.306.peg, WP_001266908.1, A1WS_RS15760, A1WS_RS12490, 1182703.3.2396_16.peg, 1182703.3.3736_15.peg